One subsystem of SRR9206195.asm1 (Gibbons-Lab/2021_microbiome_course_data), a genome-scale metabolic model of an organism or community that the file does not name: 3 reactions and 2 genes.
The model file names no subsystems; reactions are grouped by the subsystem or pathway that their identifiers have in BiGG, VMH, KEGG or MetaCyc, so a group may be only a fragment of its pathway.

1. Acetate CoA ligase AMP-forming
   Acetate + ATP => Acetyl adenylate + Diphosphate  (cytosol)
   Genes: k141_0_161

2. Acetyl adenylate CoA ligase AMP-forming
   Acetyl adenylate + Coenzyme A <=> Acetyl-CoA + AMP  (cytosol)
   Genes: k141_0_161

3. Aldose 1-epimerase, EC 5.1.3.3
   Alpha D-glucose <=> D-Glucose  (cytosol)
   Genes: k141_34_22

Genes: k141_0_161, k141_34_22

Subsystem: Carbohydrate Metabolism